One subsystem of Model Exported from COBRA Toolbox (emilpaulitz/PCM), a genome-scale metabolic model of an organism or community that the file does not name: 3 reactions and 1 gene.

reaction | equation | compartment | EC | gene rule | PMID
GTP:alpha-D-mannose-1-phosphate guanylyltransferase | H+, proton + D-Mannose 1-phosphate + Guanosine triphosphate + 0.448082 prot_standard → Diphosphate, Pyrophosphate + GDP-mannose | chloroplast | 2.7.7.13 | - | -
GDP-alpha-D-mannose 4,6-hydro-lyase (GDP-4-dehydro-alpha-D-rhamnose-forming); | GDP-mannose + 1.28653 prot_Q9SNY3 → H2O, water + GDP-4-dehydro-6-deoxy-D-mannose | chloroplast | 4.2.1.47 | At5g66280 | -
GDP-L-fucose:NADP+ 4-oxidoreductase (3,5-epimerizing) | NADPH + H+, proton + GDP-4-dehydro-6-deoxy-D-mannose + 0.448082 prot_standard → NADP+ + GDP-L-fucose | chloroplast | 1.1.1.271 | - | -

Subsystem: Biosynthesis of various nucleotide sugars